# Folate biosynthesis - Leptospira biflexa serovar Patoc Patoc 1 (Ames)
KEGG pathway lbf00790
Organism: Leptospira biflexa serovar Patoc Patoc 1 (Ames) (Prokaryotes > Bacteria > Spirochaetota > Leptospira)
Genes are placed on KEGG's reference pathway by orthology. The organism may not use every step.
Class: Metabolism > Metabolism of cofactors and vitamins

## PreQ1 biosynthesis, GTP => 7-Aminomethyl-7-deazaguanine (module M00988, complete in this genome)
Step 1: GTP => Formamidopyrimidine nucleoside triphosphate. GTP + H2O <=> Formamidopyrimidine nucleoside triphosphate (R00428, EC 3.5.4.16). Catalysed by GTP cyclohydrolase IA: folE (LBF_3333).
Step 2: Formamidopyrimidine nucleoside triphosphate => 2,5-Diaminopyrimidine nucleoside triphosphate. Formamidopyrimidine nucleoside triphosphate + H2O <=> 2,5-Diaminopyrimidine nucleoside triphosphate + Formate (R05046, EC 3.5.4.16). Catalysed by GTP cyclohydrolase IA: folE.
Step 3: 2,5-Diaminopyrimidine nucleoside triphosphate <=> 2,5-Diamino-6-(5'-triphosphoryl-3',4'-trihydroxy-2'-oxopentyl)-amino-4-oxopyrimidine (R05048, EC 3.5.4.16). Catalysed by GTP cyclohydrolase IA: folE.
Step 4: 2,5-Diamino-6-(5'-triphosphoryl-3',4'-trihydroxy-2'-oxopentyl)-amino-4-oxopyrimidine => 7,8-Dihydroneopterin 3'-triphosphate. 7,8-Dihydroneopterin 3'-triphosphate + H2O <=> 2,5-Diamino-6-(5'-triphosphoryl-3',4'-trihydroxy-2'-oxopentyl)-amino-4-oxopyrimidine (R04639, EC 3.5.4.16). Catalysed by GTP cyclohydrolase IA: folE.
Step 5: 7,8-Dihydroneopterin 3'-triphosphate => 6-Carboxy-5,6,7,8-tetrahydropterin. 7,8-Dihydroneopterin 3'-triphosphate + H2O <=> 6-Carboxy-5,6,7,8-tetrahydropterin + Acetaldehyde + Triphosphate (R09959, EC 4.1.2.50). Catalysed by 6-pyruvoyltetrahydropterin/6-carboxytetrahydropterin synthase: ptpS (LBF_0169), LBF_3003.
Step 6: 6-Carboxy-5,6,7,8-tetrahydropterin => 7-Carboxy-7-carbaguanine. 6-Carboxy-5,6,7,8-tetrahydropterin <=> 7-Carboxy-7-carbaguanine + Ammonia (R10002, EC 4.3.99.3). Catalysed by 7-carboxy-7-deazaguanine synthase: LBF_3321.
Step 7: 7-Carboxy-7-carbaguanine => 7-Cyano-7-carbaguanine. 2 ATP + Ammonia + 7-Carboxy-7-carbaguanine <=> 2 AMP + 2 Diphosphate + 7-Cyano-7-carbaguanine (R09978, EC 6.3.4.20). Catalysed by 7-cyano-7-deazaguanine synthase: LBF_0170.
Step 8: 7-Cyano-7-carbaguanine => 7-Aminomethyl-7-carbaguanine. 7-Aminomethyl-7-carbaguanine + 2 NADP+ <=> 7-Cyano-7-carbaguanine + 2 NADPH + 2 H+ (R07605, EC 1.7.1.13). Catalysed by 7-cyano-7-deazaguanine reductase: LBF_1563.

## Tetrahydrofolate biosynthesis, GTP => THF (module M00126, partly present)
Step 1: GTP => Formamidopyrimidine nucleoside triphosphate. Reaction R00428 (folE), as in step 1 of module M00988.
Step 2: Formamidopyrimidine nucleoside triphosphate => 2,5-Diaminopyrimidine nucleoside triphosphate. Reaction R05046 (folE), as in step 2 of module M00988.
Step 3: 2,5-Diaminopyrimidine nucleoside triphosphate => 2,5-Diamino-6-(5'-triphosphoryl-3',4'-trihydroxy-2'-oxopentyl)-amino-4-oxopyrimidine. Reaction R05048 (folE), as in step 3 of module M00988.
Step 4: 2,5-Diamino-6-(5'-triphosphoryl-3',4'-trihydroxy-2'-oxopentyl)-amino-4-oxopyrimidine => 7,8-Dihydroneopterin 3'-triphosphate. Reaction R04639 (folE), as in step 4 of module M00988.
Step 5: 7,8-Dihydroneopterin 3'-triphosphate => Dihydroneopterin phosphate. Reaction R04638. No gene is listed for this step.
Step 6: Dihydroneopterin phosphate => 7,8-Dihydroneopterin. Reaction R04621. No gene is listed for this step.
Alternative to steps 5-6: 7,8-Dihydroneopterin 3'-triphosphate => 7,8-Dihydroneopterin. 7,8-Dihydroneopterin 3'-triphosphate + 3 H2O <=> 7,8-Dihydroneopterin + 3 Orthophosphate (R04620, EC 3.1.3.1). Catalysed by alkaline phosphatase D: LBF_1062.
Step 7: 7,8-Dihydroneopterin => 6-(Hydroxymethyl)-7,8-dihydropterin. Reaction R03504. No gene is listed for this step.
Step 8: 6-(Hydroxymethyl)-7,8-dihydropterin => 6-Hydroxymethyl-7,8-dihydropterin diphosphate. ATP + 6-(Hydroxymethyl)-7,8-dihydropterin <=> AMP + 6-Hydroxymethyl-7,8-dihydropterin diphosphate (R03503, EC 2.7.6.3). Catalysed by 2-amino-4-hydroxy-6-hydroxymethyldihydropteridine diphosphokinase: folK (LBF_0261).
Step 9: From the product of step 7: 6-(Hydroxymethyl)-7,8-dihydropterin => Dihydropteroate. 6-(Hydroxymethyl)-7,8-dihydropterin + 4-Aminobenzoate <=> Dihydropteroate + H2O (R03066, EC 2.5.1.15). Catalysed by dihydropteroate synthase type 1: folP (LBF_3127).
Step 10: From the product of step 8: 6-Hydroxymethyl-7,8-dihydropterin diphosphate => Dihydropteroate. 6-Hydroxymethyl-7,8-dihydropterin diphosphate + 4-Aminobenzoate <=> Diphosphate + Dihydropteroate (R03067, EC 2.5.1.15). Catalysed by dihydropteroate synthase type 1: folP.
Step 11: Dihydropteroate => Dihydrofolate. ATP + Dihydropteroate + L-Glutamate <=> ADP + Orthophosphate + Dihydrofolate (R02237, EC 6.3.2.12, 6.3.2.17). Catalysed by dihydrofolate synthase / folylpolyglutamate synthase: folC (LBF_0805).
Step 12: Dihydrofolate <=> Tetrahydrofolate. Reaction R00936 or R00939. No gene is listed for this step.

## Molybdenum cofactor biosynthesis, GTP => molybdenum cofactor (module M00880, partly present)
Step 1: GTP => (8S)-3',8-Cyclo-7,8-dihydroguanosine 5'-triphosphate. GTP + S-Adenosyl-L-methionine + Reduced acceptor <=> (8S)-3',8-Cyclo-7,8-dihydroguanosine 5'-triphosphate + 5'-Deoxyadenosine + L-Methionine + Acceptor (R09394, EC 4.1.99.22). Catalysed by GTP 3',8-cyclase: moaA (LBF_2689).
Step 2: (8S)-3',8-Cyclo-7,8-dihydroguanosine 5'-triphosphate => Precursor Z. (8S)-3',8-Cyclo-7,8-dihydroguanosine 5'-triphosphate + H2O <=> Precursor Z + Diphosphate (R11372, EC 4.6.1.17). Catalysed by cyclic pyranopterin monophosphate synthase: LBF_2684.
Step 3: Precursor Z => Molybdopterin. Precursor Z + 2 Thiocarboxy-[sulfur-carrier protein] <=> Molybdopterin + 2 Sulfur-carrier protein (R09395, EC 2.8.1.12). Catalysed by molybdopterin synthase catalytic subunit: moaE (LBF_2691).
Step 4: Molybdopterin => Adenylated molybdopterin. Reaction R09726. No gene is listed for this step.
Step 5: Adenylated molybdopterin => Molybdoenzyme molybdenum cofactor. Adenylated molybdopterin + Molybdate <=> Molybdoenzyme molybdenum cofactor + AMP + H2O (R09735, EC 2.10.1.1). Catalysed by molybdopterin molybdotransferase: moeA (LBF_2685).

## Further reactions
GTP => 2,5-Diamino-6-(5-phospho-D-ribosylamino)pyrimidin-4(3H)-one. GTP + 4 H2O <=> Formate + 2,5-Diamino-6-(5-phospho-D-ribosylamino)pyrimidin-4(3H)-one + 2 Orthophosphate (R00425, EC 3.5.4.25). Catalysed by 3,4-dihydroxy 2-butanone 4-phosphate synthase / GTP cyclohydrolase II: ribAB (LBF_1352).
7,8-Dihydroneopterin 3'-triphosphate => 6-Pyruvoyltetrahydropterin. 7,8-Dihydroneopterin 3'-triphosphate <=> 6-Pyruvoyltetrahydropterin + Triphosphate (R04286, EC 4.2.3.12). Catalysed by 6-pyruvoyltetrahydropterin/6-carboxytetrahydropterin synthase: ptpS, LBF_3003.
Tetrahydrofolate <=> THF-L-glutamate. ATP + Tetrahydrofolate + L-Glutamate <=> ADP + Orthophosphate + THF-L-glutamate (R00942, EC 6.3.2.17). Catalysed by dihydrofolate synthase / folylpolyglutamate synthase: folC.
4a-Hydroxytetrahydrobiopterin => Dihydrobiopterin. 4a-Hydroxytetrahydrobiopterin <=> Dihydrobiopterin + H2O (R04734, EC 4.2.1.96). Catalysed by 4a-hydroxytetrahydrobiopterin dehydratase: phhB (LBF_0789).
Molybdoenzyme molybdenum cofactor => Guanylyl molybdenum cofactor. Molybdoenzyme molybdenum cofactor + GTP <=> Guanylyl molybdenum cofactor + Diphosphate (R11581, EC 2.7.7.77). Catalysed by molybdenum cofactor guanylyltransferase: mobA (LBF_2692).
Chorismate => 4-Amino-4-deoxychorismate. Chorismate + L-Glutamine <=> 4-Amino-4-deoxychorismate + L-Glutamate (R01716, EC 2.6.1.85). Catalysed by para-aminobenzoate synthetase / 4-amino-4-deoxychorismate lyase: LBF_2283.
4-Amino-4-deoxychorismate => 4-Aminobenzoate. 4-Amino-4-deoxychorismate <=> 4-Aminobenzoate + Pyruvate (R05553, EC 4.1.3.38). Catalysed by para-aminobenzoate synthetase / 4-amino-4-deoxychorismate lyase: LBF_2283.
THF-polyglutamate <=> THF-polyglutamate. ATP + THF-polyglutamate(n) + L-Glutamate <=> ADP + Orthophosphate + THF-polyglutamate(n+1) (R04241, EC 6.3.2.17). Catalysed by dihydrofolate synthase / folylpolyglutamate synthase: folC.

## Other genes on the map
[EC:3.1.3.1]

## Modules complete in this genome
PreQ1 biosynthesis, GTP => 7-Aminomethyl-7-deazaguanine (M00988)
